# Metabolic pathways - Saccharopolyspora sp. ASAGF58 (part 7 of 10)
KEGG pathway sacg01100
Organism: Saccharopolyspora sp. ASAGF58 (Prokaryotes > Bacteria > Actinomycetota > Saccharopolyspora)
Genes are placed on KEGG's reference pathway by orthology. The organism may not use every step.

Further reactions
  Propanoyl-CoA <=> Enzyme N6-(S-propyldihydrolipoyl)lysine. Propanoyl-CoA + Enzyme N6-(dihydrolipoyl)lysine <=> CoA + Enzyme N6-(S-propyldihydrolipoyl)lysine (R10998, EC 2.3.1.168). Catalysed by 2-oxoisovalerate dehydrogenase E2 component (dihydrolipoyl transacylase): FDZ84_11580, FDZ84_37445.
  2-Chloro-3-oxoadipate <=> 2,5-Dichloro-4-oxohex-2-enedioate. 2,5-Dichloro-4-oxohex-2-enedioate + 2 NADH + 2 H+ <=> 2-Chloro-3-oxoadipate + Hydrochloric acid + 2 NAD+ (R06848, EC 1.3.1.32). Catalysed by maleylacetate reductase: FDZ84_24835.
  Fumarate <=> L-Aspartate. L-Aspartate <=> Fumarate + Ammonia (R00490, EC 4.3.1.1). Catalysed by aspartate ammonia-lyase: FDZ84_24730, FDZ84_25710, FDZ84_26185, FDZ84_35470.
  L-Glutamate <=> L-Glutamine. L-Glutamine + H2O <=> L-Glutamate + Ammonia (R00256, EC 3.5.1.2, 6.3.5.5). Catalysed by glutaminase: FDZ84_24305; carbamoyl-phosphate synthase large subunit: carB, FDZ84_35075; carbamoyl-phosphate synthase small subunit: carA; phosphoribosylformylglycinamidine synthase subunit PurQ / glutaminase: purQ.
  L-Glutamate <=> D-Glutamate (R00260, EC 5.1.1.3). Catalysed by glutamate racemase: FDZ84_17735.
  2-Oxoglutarate <=> L-Glutamate. 2 L-Glutamate + NADP+ <=> L-Glutamine + 2-Oxoglutarate + NADPH + H+ (R00114, EC 1.4.1.13). Catalysed by glutamate synthase (NADPH) large chain: gltB; glutamate synthase (NADPH) small chain: FDZ84_03845, FDZ84_36405.
  L-Glutamate <=> (S)-1-Pyrroline-5-carboxylate. (S)-1-Pyrroline-5-carboxylate + NAD+ + 2 H2O <=> L-Glutamate + NADH + H+ (R00707, EC 1.2.1.88). Catalysed by 1-pyrroline-5-carboxylate dehydrogenase: pruA.
  2-Oxoglutarate <=> L-Glutamate. L-Glutamate + NAD+ + H2O <=> 2-Oxoglutarate + Ammonia + NADH + H+ (R00243, EC 1.4.1.2, 1.4.1.3). Catalysed by glutamate dehydrogenase (NAD(P)+): FDZ84_36085, FDZ84_36140; glutamate dehydrogenase: FDZ84_18395.
  Glycine + 2-Oxoglutarate <=> Glyoxylate + L-Glutamate. Glycine + H2O + Oxygen <=> Glyoxylate + Ammonia + Hydrogen peroxide (R00366, EC 1.4.3.3). Catalysed by D-amino-acid oxidase: FDZ84_16685.
  Glyoxylate <=> 2-Hydroxy-3-oxopropanoate. 2 Glyoxylate <=> 2-Hydroxy-3-oxopropanoate + CO2 (R00013, EC 4.1.1.47). Catalysed by tartronate-semialdehyde synthase: gcl (FDZ84_08555).
  (4R)-4-Hydroxy-2-oxoglutarate <=> L-erythro-4-Hydroxyglutamate. L-erythro-4-Hydroxyglutamate + 2-Oxoglutarate <=> (4R)-4-Hydroxy-2-oxoglutarate + L-Glutamate (R05052, EC 2.6.1.1). Catalysed by aspartate aminotransferase: FDZ84_09130.
  L-erythro-4-Hydroxyglutamate <=> L-1-Pyrroline-3-hydroxy-5-carboxylate. L-1-Pyrroline-3-hydroxy-5-carboxylate + NAD+ + 2 H2O <=> L-erythro-4-Hydroxyglutamate + NADH + H+ (R04444, EC 1.2.1.88). Catalysed by 1-pyrroline-5-carboxylate dehydrogenase: pruA.
  L-erythro-4-Hydroxyglutamate <=> L-1-Pyrroline-3-hydroxy-5-carboxylate. L-1-Pyrroline-3-hydroxy-5-carboxylate + NADP+ + 2 H2O <=> L-erythro-4-Hydroxyglutamate + NADPH + H+ (R04445, EC 1.2.1.88). Catalysed by 1-pyrroline-5-carboxylate dehydrogenase: pruA.
  L-erythro-4-Hydroxyglutamate <=> L-4-Hydroxyglutamate semialdehyde. L-erythro-4-Hydroxyglutamate + NADH + H+ <=> L-4-Hydroxyglutamate semialdehyde + NAD+ + H2O (R05051, EC 1.2.1.88). Catalysed by 1-pyrroline-5-carboxylate dehydrogenase: pruA.
  Glyoxylate <=> Glycolate. Glycolate + Acceptor <=> Glyoxylate + Reduced acceptor (R00476, EC 1.1.99.14). Catalysed by glycolate dehydrogenase FAD-linked subunit: FDZ84_06650, FDZ84_22385, FDZ84_28330, FDZ84_36070; glycolate dehydrogenase FAD-binding subunit: FDZ84_06645; glycolate dehydrogenase iron-sulfur subunit: FDZ84_06640.
  L-Serine + Glyoxylate <=> Glycine + Hydroxypyruvate. L-Serine + Pyruvate <=> Hydroxypyruvate + L-Alanine (R00585, EC 2.6.1.51). Catalysed by alanine-glyoxylate transaminase / serine-glyoxylate transaminase / serine-pyruvate transaminase: FDZ84_27425.
  Hydroxypyruvate <=> 2-Hydroxy-3-oxopropanoate (R01394, EC 5.3.1.22). Catalysed by hydroxypyruvate isomerase: FDZ84_08565.
  Glycine <=> L-2-Amino-3-oxobutanoic acid. Acetyl-CoA + Glycine <=> CoA + L-2-Amino-3-oxobutanoic acid (R00371, EC 2.3.1.29). Catalysed by glycine C-acetyltransferase: FDZ84_06885.
  Glycine <=> L-Threonine. L-Threonine <=> Glycine + Acetaldehyde (R00751, EC 4.1.2.48). Catalysed by threonine aldolase: FDZ84_10640.
  L-Threonine <=> L-2-Amino-3-oxobutanoic acid. L-Threonine + NAD+ <=> L-2-Amino-3-oxobutanoic acid + NADH + H+ (R01465, EC 1.1.1.103). Catalysed by threonine 3-dehydrogenase: FDZ84_06880.
  (S)-Lactate <=> Acetate. (S)-Lactate + Oxygen <=> Acetate + CO2 + H2O (R00319, EC 1.13.12.4). Catalysed by lactate 2-monooxygenase: FDZ84_30675.
  Acetate <=> Acetyl adenylate. ATP + Acetate <=> Diphosphate + Acetyl adenylate (R00316, EC 6.2.1.1). Catalysed by acetyl-CoA synthetase: acs, FDZ84_24155, FDZ84_32585, FDZ84_33650, acsA.
  Acetyl adenylate <=> Acetyl-CoA. Acetyl adenylate + CoA <=> AMP + Acetyl-CoA (R00236, EC 6.2.1.1). Catalysed by acetyl-CoA synthetase: acs, FDZ84_24155, FDZ84_32585, FDZ84_33650, acsA.
  Acetaldehyde <=> Acetate. Acetaldehyde + NAD+ + H2O <=> Acetate + NADH + H+ (R00710, EC 1.2.1.3). Catalysed by aldehyde dehydrogenase (NAD+): FDZ84_07810, FDZ84_22390, FDZ84_24010, FDZ84_27930.
  Acetaldehyde <=> Acetate. Acetaldehyde + NADP+ + H2O <=> Acetate + NADPH + H+ (R00711, EC 1.2.1.-). Catalysed by aldehyde dehydrogenase: FDZ84_34785.
  Acetyl phosphate <=> Acetate. Acetyl phosphate + H2O <=> Acetate + Orthophosphate (R00317, EC 3.6.1.7). Catalysed by acylphosphatase: FDZ84_05335.
  Pyruvate <=> L-Cysteine. L-Cysteine + H2O <=> Hydrogen sulfide + Pyruvate + Ammonia (R00782, EC 4.4.1.1, 4.4.1.13, 4.4.1.28). Catalysed by cystathionine gamma-lyase: FDZ84_05685; cysteine-S-conjugate beta-lyase: FDZ84_01535; L-cysteine desulfidase: FDZ84_09415.
  L-Cystine <=> Thiocysteine. L-Cystine + H2O <=> Pyruvate + Ammonia + Thiocysteine (R02408, EC 4.4.1.1, 4.4.1.13). Catalysed by cystathionine gamma-lyase: FDZ84_05685; cysteine-S-conjugate beta-lyase: FDZ84_01535.
  L-Cysteate <=> 3-Sulfopyruvate. L-Cysteate + 2-Oxoglutarate <=> 3-Sulfopyruvate + L-Glutamate (R02433, EC 2.6.1.1). Catalysed by aspartate aminotransferase: FDZ84_09130.
  D-Alanine <=> D-Alanyl-D-alanine. ATP + 2 D-Alanine <=> ADP + Orthophosphate + D-Alanyl-D-alanine (R01150, EC 6.3.2.4). Catalysed by D-alanine-D-alanine ligase: FDZ84_05660, FDZ84_11870.
  Pyruvate <=> Mercaptopyruvate. Mercaptopyruvate + Thioredoxin <=> Hydrogen sulfide + Pyruvate + Thioredoxin disulfide (R03105, EC 2.8.1.2). Catalysed by thiosulfate/3-mercaptopyruvate sulfurtransferase: FDZ84_10325, FDZ84_21245.
  L-Cysteine <=> D-Cysteine (R00903, EC 5.1.1.10). Catalysed by amino-acid racemase: FDZ84_20985.
  Pyruvate <=> Acetate. Pyruvate + Ubiquinone + H2O <=> Acetate + Ubiquinol + CO2 (R03145, EC 1.2.5.1). Catalysed by pyruvate dehydrogenase (quinone): FDZ84_17780, FDZ84_27670.
  3-Sulfinylpyruvate <=> 3-Sulfino-L-alanine. 3-Sulfino-L-alanine + 2-Oxoglutarate <=> 3-Sulfinylpyruvate + L-Glutamate (R02619, EC 2.6.1.1). Catalysed by aspartate aminotransferase: FDZ84_09130.
  L-Cysteine + [Enzyme]-cysteine <=> [Enzyme]-S-sulfanylcysteine. [Enzyme]-cysteine + L-Cysteine <=> [Enzyme]-S-sulfanylcysteine + L-Alanine (R07460, EC 2.8.1.7). Catalysed by cysteine desulfurase: FDZ84_05905.
  3-Sulfino-L-alanine <=> Hypotaurine. 3-Sulfino-L-alanine <=> Hypotaurine + CO2 (R02466, EC 4.1.1.15). Catalysed by glutamate decarboxylase: FDZ84_26360.
  Taurine <=> L-Cysteate. L-Cysteate <=> Taurine + CO2 (R01682, EC 4.1.1.15). Catalysed by glutamate decarboxylase: FDZ84_26360.
  Taurine <=> Sulfoacetaldehyde. Taurine + 2-Oxoglutarate <=> Sulfoacetaldehyde + L-Glutamate (R01684, EC 2.6.1.55). Catalysed by taurine---2-oxoglutarate transaminase: FDZ84_24345.
  Mercaptopyruvate <=> L-Cysteine. L-Cysteine + 2-Oxoglutarate <=> Mercaptopyruvate + Glutamate (R00896, EC 2.6.1.1). Catalysed by aspartate aminotransferase: FDZ84_09130.
  Phosphoenolpyruvate <=> Pyruvate. Nucleoside triphosphate + Pyruvate <=> NDP + Phosphoenolpyruvate (R02320, EC 2.7.1.40). Catalysed by pyruvate kinase: pyk.
  Enolpyruvoyl-2-diphospho-5'-guanosine <=> Dehydro coenzyme F420-0. Enolpyruvoyl-2-diphospho-5'-guanosine + 7,8-Didemethyl-8-hydroxy-5-deazariboflavin <=> GMP + Dehydro coenzyme F420-0 (R12648, EC 2.7.8.28). Catalysed by LPPG:FO 2-phospho-L-lactate transferase: FDZ84_07205.
  Dehydro coenzyme F420-0 <=> Coenzyme F420-0. Coenzyme F420-0 + FMN <=> Dehydro coenzyme F420-0 + Reduced FMN (R12720, EC 1.3.8.17). Catalysed by dehydro coenzyme F420 reductase / coenzyme F420-0:L-glutamate ligase / coenzyme F420-1:gamma-L-glutamate ligase: FDZ84_07210.
  Oxaloacetate <=> L-Aspartate. L-Aspartate + H2O + Oxygen <=> Oxaloacetate + Ammonia + Hydrogen peroxide (R00357, EC 1.4.3.16). Catalysed by L-aspartate oxidase: FDZ84_04065.
  Oxaloacetate <=> Pyruvate. Oxaloacetate + 2 Sodium cation <=> Pyruvate + CO2 + 2 Sodium cation (R12212, EC 7.2.4.2). Catalysed by oxaloacetate decarboxylase (Na+ extruding) subunit alpha: FDZ84_28040, FDZ84_28110.
  Glycine <=> N,N-Dimethylglycine. 2 S-Adenosyl-L-methionine + Glycine <=> 2 S-Adenosyl-L-homocysteine + N,N-Dimethylglycine (R10060, EC 2.1.1.156). Catalysed by glycine/sarcosine/dimethylglycine N-methyltransferase: FDZ84_36205.
  Glyoxylate <=> Glycolate. Glycolate + NAD+ <=> Glyoxylate + NADH + H+ (R00717, EC 1.1.1.26). Catalysed by glyoxylate reductase: FDZ84_02875.
  2-Oxoglutarate <=> Succinyl-CoA. 2-Oxoglutarate + CoA + NAD+ <=> Succinyl-CoA + CO2 + NADH + H+ (R08549, EC 1.2.1.105). Catalysed by dihydrolipoyl dehydrogenase: lpdA; 2-oxoglutarate dehydrogenase E2 component (dihydrolipoamide succinyltransferase): FDZ84_27550; multifunctional 2-oxoglutarate metabolism enzyme: FDZ84_06870.
  D-Glutamate <=> D-Glutamine. D-Glutamine + H2O <=> D-Glutamate + Ammonia (R01579, EC 3.5.1.2). Catalysed by glutaminase: FDZ84_24305; phosphoribosylformylglycinamidine synthase subunit PurQ / glutaminase: purQ.
  L-Glutamine <=> D-Glutamine (R00579, EC 5.1.1.10). Catalysed by amino-acid racemase: FDZ84_20985.
  (3S)-Citramalyl-CoA <=> (S)-2-Methylmalate. Succinyl-CoA + (S)-2-Methylmalate <=> Succinate + (3S)-Citramalyl-CoA (R03154, EC 2.8.3.22). Catalysed by itaconate CoA-transferase: FDZ84_18305.
  trans,trans-Farnesyl diphosphate <=> (1E,4S,5E,7R)-Germacra-1(10),5-dien-11-ol. trans,trans-Farnesyl diphosphate + H2O <=> (1E,4S,5E,7R)-Germacra-1(10),5-dien-11-ol + Diphosphate (R07647, EC 4.2.3.22). Catalysed by germacradienol/geosmin synthase: FDZ84_36100.
  5'-Methylthioadenosine <=> 5'-S-Methyl-5'-thioinosine. 5'-Methylthioadenosine + H2O <=> 5'-S-Methyl-5'-thioinosine + Ammonia (R09660, EC 3.5.4.31). Catalysed by 5-methylthioadenosine/S-adenosylhomocysteine deaminase: FDZ84_11240.
  Succinate semialdehyde <=> 2,4-Dihydroxyhept-2-enedioate. Succinate semialdehyde + Pyruvate <=> 2,4-Dihydroxyhept-2-enedioate (R01647, EC 4.1.2.52). Catalysed by 4-hydroxy-2-oxoheptanedioate aldolase: FDZ84_25760.
  2-Methylpropanoyl-CoA <=> 2-Methylprop-2-enoyl-CoA. 2-Methylpropanoyl-CoA + Acceptor <=> 2-Methylprop-2-enoyl-CoA + Reduced acceptor (R02661, EC 1.3.8.5, 1.3.8.7). Catalysed by acyl-CoA dehydrogenase: FDZ84_03755, FDZ84_28365, FDZ84_29835; short-chain 2-methylacyl-CoA dehydrogenase: FDZ84_09915.
  2-Methylprop-2-enoyl-CoA <=> (S)-3-Hydroxyisobutyryl-CoA. 2-Methylprop-2-enoyl-CoA + H2O <=> (S)-3-Hydroxyisobutyryl-CoA (R04224, EC 4.2.1.17). Catalysed by enoyl-CoA hydratase: FDZ84_05965; 3-hydroxyacyl-CoA dehydrogenase / enoyl-CoA hydratase / 3-hydroxybutyryl-CoA epimerase: FDZ84_06630.
  (S)-3-Hydroxyisobutyrate <=> (S)-Methylmalonate semialdehyde. (S)-3-Hydroxyisobutyrate + NAD+ <=> (S)-Methylmalonate semialdehyde + NADH + H+ (R05066, EC 1.1.1.31). Catalysed by 3-hydroxyisobutyrate dehydrogenase: FDZ84_00875, mmsB (FDZ84_19215), FDZ84_30605.
  (S)-Methylmalonate semialdehyde <=> Propanoyl-CoA. (S)-Methylmalonate semialdehyde + CoA + NAD+ <=> Propanoyl-CoA + CO2 + NADH + H+ (R00935, EC 1.2.1.27). Catalysed by malonate-semialdehyde dehydrogenase (acetylating) / methylmalonate-semialdehyde dehydrogenase: FDZ84_19200, FDZ84_24340.
  (S)-Methylmalonate semialdehyde <=> Methylmalonate. (S)-Methylmalonate semialdehyde + NAD+ + H2O <=> Methylmalonate + NADH + H+ (R03869, EC 1.2.1.3). Catalysed by aldehyde dehydrogenase (NAD+): FDZ84_07810, FDZ84_22390, FDZ84_24010, FDZ84_27930.
  (S)-Methylmalonate semialdehyde <=> L-3-Aminoisobutanoate. L-3-Aminoisobutanoate + 2-Oxoglutarate <=> (S)-Methylmalonate semialdehyde + L-Glutamate (R04188, EC 2.6.1.22). Catalysed by 4-aminobutyrate aminotransferase / (S)-3-amino-2-methylpropionate transaminase / 5-aminovalerate transaminase: gabT.
  2-Methylpropanoyl-CoA <=> [Dihydrolipoyllysine-residue (2-methylpropanoyl)transferase] S-(2-methylpropanoyl)dihydrolipoyllysine. 2-Methylpropanoyl-CoA + Enzyme N6-(dihydrolipoyl)lysine <=> CoA + [Dihydrolipoyllysine-residue (2-methylpropanoyl)transferase] S-(2-methylpropanoyl)dihydrolipoyllysine (R02662, EC 2.3.1.168). Catalysed by 2-oxoisovalerate dehydrogenase E2 component (dihydrolipoyl transacylase): FDZ84_11580, FDZ84_37445.
  D-Phenylalanine <=> Phenylpyruvate. D-Phenylalanine + H2O + Quinone <=> Phenylpyruvate + Ammonia + Hydroquinone (R01374, EC 1.4.5.1). Catalysed by D-amino-acid dehydrogenase: FDZ84_01445, FDZ84_19945, FDZ84_33605.
  Phenylpyruvate <=> 2-Hydroxyphenylacetate. Phenylpyruvate + Oxygen <=> 2-Hydroxyphenylacetate + CO2 (R01372, EC 1.13.11.27). Catalysed by 4-hydroxyphenylpyruvate dioxygenase: hppD.
  Benzene-1,2,4-triol <=> 2-Maleylacetate. Benzene-1,2,4-triol + Oxygen <=> 2-Maleylacetate (R03891, EC 1.13.11.37). Catalysed by hydroxyquinol 1,2-dioxygenase: FDZ84_24820.
  Benzene-1,2,4-triol <=> 3-Hydroxy-cis,cis-muconate. Benzene-1,2,4-triol + Oxygen <=> 3-Hydroxy-cis,cis-muconate (R04061, EC 1.13.11.37). Catalysed by hydroxyquinol 1,2-dioxygenase: FDZ84_24820.
  Maleylpyruvate <=> 3-Fumarylpyruvate (R03868, EC 5.2.1.4). Catalysed by maleylpyruvate isomerase: FDZ84_20155, FDZ84_22945.
  L-Phenylalanine <=> 2-Phenylacetamide. L-Phenylalanine + Oxygen <=> 2-Phenylacetamide + CO2 (R00698, EC 1.11.1.21). Catalysed by catalase-peroxidase: katG (FDZ84_26895).
  L-Phenylalanine <=> Phenethylamine. L-Phenylalanine <=> Phenethylamine + CO2 (R00699, EC 4.1.1.28). Catalysed by aromatic-L-amino-acid/L-tryptophan decarboxylase: FDZ84_04735, FDZ84_08315.
  Mandelonitrile <=> Prunasin. Prunasin + H2O <=> Mandelonitrile + D-Glucose (R02558, EC 3.2.1.21). Catalysed by beta-glucosidase: FDZ84_18025; beta-glucosidase: FDZ84_37335.
  Prunasin <=> Amygdalin. Prunasin + D-Glucose <=> Amygdalin + H2O (R02985, EC 3.2.1.21). Catalysed by beta-glucosidase: FDZ84_18025; beta-glucosidase: FDZ84_37335.
  Quercetin <=> Isoquercitrin. Isoquercitrin + H2O <=> Quercetin + beta-D-Glucose (R13065, EC 3.2.1.21). Catalysed by beta-glucosidase: FDZ84_18025; beta-glucosidase: FDZ84_37335.
  4-Coumaryl alcohol <=> p-Hydroxyphenyl lignin (R04007, EC 1.11.1.21). Catalysed by catalase-peroxidase: katG.
  Coniferyl alcohol <=> Guaiacyl lignin (R02596, EC 1.11.1.21). Catalysed by catalase-peroxidase: katG.
  Sinapyl alcohol <=> Syringyl lignin (R03919, EC 1.11.1.21). Catalysed by catalase-peroxidase: katG.
  Itaconate <=> Itaconyl-CoA. ATP + Itaconate + CoA <=> ADP + Orthophosphate + Itaconyl-CoA (R02404, EC 6.2.1.5). Catalysed by succinyl-CoA synthetase alpha subunit: sucD; succinyl-CoA synthetase beta subunit: sucC.
  Itaconate <=> Itaconyl-CoA. Succinyl-CoA + Itaconate <=> Succinate + Itaconyl-CoA (R02407, EC 2.8.3.-). Catalysed by itaconate CoA-transferase: FDZ84_18305.
  D-Fructose 6-phosphate <=> D-Fructose 1,6-bisphosphate. Diphosphate + D-Fructose 6-phosphate <=> Orthophosphate + D-Fructose 1,6-bisphosphate (R00764, EC 2.7.1.90). Catalysed by ATP-dependent phosphofructokinase / diphosphate-dependent phosphofructokinase: FDZ84_20925.
  D-Ribulose 5-phosphate <=> D-Ribulose. ATP + D-Ribulose <=> ADP + D-Ribulose 5-phosphate (R01526, EC 2.7.1.47). Catalysed by D-ribulokinase: FDZ84_07605.
  GTP <=> Guanosine 3'-diphosphate 5'-triphosphate. ATP + GTP <=> AMP + Guanosine 3'-diphosphate 5'-triphosphate (R00429, EC 2.7.6.5). Catalysed by GTP diphosphokinase / guanosine-3',5'-bis(diphosphate) 3'-diphosphatase: FDZ84_02970.
  Guanosine 3'-diphosphate 5'-triphosphate <=> Guanosine 3',5'-bis(diphosphate). Guanosine 3'-diphosphate 5'-triphosphate + H2O <=> Guanosine 3',5'-bis(diphosphate) + Orthophosphate (R03409, EC 3.6.1.11, 3.6.1.40). Catalysed by exopolyphosphatase / guanosine-5'-triphosphate,3'-diphosphate pyrophosphatase: FDZ84_03395, FDZ84_09630, FDZ84_15800, FDZ84_35040.
  Guanosine 3',5'-bis(diphosphate) <=> GDP. Guanosine 3',5'-bis(diphosphate) + H2O <=> GDP + Diphosphate (R00336, EC 3.1.7.2). Catalysed by GTP diphosphokinase / guanosine-3',5'-bis(diphosphate) 3'-diphosphatase: FDZ84_02970.
  GDP <=> GTP. GTP + Pyruvate <=> GDP + Phosphoenolpyruvate (R00430, EC 2.7.1.40). Catalysed by pyruvate kinase: pyk.
  GTP <=> 3',5'-Cyclic GMP. GTP <=> 3',5'-Cyclic GMP + Diphosphate (R00434, EC 4.6.1.1). Catalysed by adenylate cyclase, class 2: FDZ84_22955.
  Guanine <=> GMP. GMP + Diphosphate <=> Guanine + 5-Phospho-alpha-D-ribose 1-diphosphate (R01229, EC 2.4.2.8). Catalysed by hypoxanthine phosphoribosyltransferase: hpt (FDZ84_13805).
  Xanthine <=> Xanthosine 5'-phosphate. Xanthosine 5'-phosphate + Diphosphate <=> Xanthine + 5-Phospho-alpha-D-ribose 1-diphosphate (R02142, EC 2.4.2.8). Catalysed by hypoxanthine phosphoribosyltransferase: hpt.
  Xanthosine 5'-phosphate <=> Xanthosine. Xanthosine 5'-phosphate + H2O <=> Xanthosine + Orthophosphate (R02719, EC 3.1.3.5). Catalysed by 5'-nucleotidase: FDZ84_13325; 5'-nucleotidase: FDZ84_14660.
  Xanthosine <=> Xanthine. Xanthosine + Orthophosphate <=> Xanthine + alpha-D-Ribose 1-phosphate (R02297, EC 2.4.2.1). Catalysed by purine-nucleoside phosphorylase: FDZ84_07695.
  dGTP <=> dGMP. dGTP + H2O <=> dGMP + Diphosphate (R01855, EC 3.6.1.-). Catalysed by XTP/dITP diphosphohydrolase: rdgB (FDZ84_17755).
  dGTP <=> Deoxyguanosine. dGTP + H2O <=> Deoxyguanosine + Triphosphate (R01856, EC 3.1.5.1). Catalysed by dGTPase: dgt (FDZ84_02200), FDZ84_19445.
  Deoxyguanosine <=> dGMP. dGMP + H2O <=> Deoxyguanosine + Orthophosphate (R01968, EC 3.1.3.5). Catalysed by 5'-nucleotidase: FDZ84_13325; 5'-nucleotidase: FDZ84_14660.
  Deoxyguanosine <=> Guanine. Deoxyguanosine + Orthophosphate <=> Guanine + 2-Deoxy-D-ribose 1-phosphate (R01969, EC 2.4.2.1). Catalysed by purine-nucleoside phosphorylase: FDZ84_07695.
  Tetrahydrofolate <=> 10-Formyltetrahydrofolate. 10-Formyltetrahydrofolate + H2O <=> Formate + Tetrahydrofolate (R00944, EC 3.5.1.10). Catalysed by formyltetrahydrofolate deformylase: purU (FDZ84_09710), purU (FDZ84_32365).
  Folinic acid <=> 5,10-Methenyltetrahydrofolate. ATP + Folinic acid + H+ <=> ADP + Orthophosphate + 5,10-Methenyltetrahydrofolate (R02301, EC 6.3.3.2). Catalysed by 5-formyltetrahydrofolate cyclo-ligase: FDZ84_15500, FDZ84_29385.
  Tetrahydrofolate <=> 10-Formyltetrahydrofolate. L-Methionyl-tRNA + 10-Formyltetrahydrofolate <=> Tetrahydrofolate + N-Formylmethionyl-tRNA (R03940, EC 2.1.2.9). Catalysed by methionyl-tRNA formyltransferase: FDZ84_02530.
  Methanethiol <=> Hydrogen sulfide. Methanethiol + Oxygen + H2O <=> Hydrogen sulfide + Formaldehyde + Hydrogen peroxide (R01851, EC 1.8.3.4). Catalysed by methanethiol oxidase: FDZ84_32575.
  Thiosulfate <=> Sulfite. Thiosulfate + Cyanide ion <=> Sulfite + Thiocyanate (R01931, EC 2.8.1.1). Catalysed by thiosulfate/3-mercaptopyruvate sulfurtransferase: FDZ84_10325, FDZ84_21245.
  Adenylyl sulfate <=> P1,P4-Bis(5'-adenosyl)tetraphosphate. Adenylyl sulfate + ATP <=> Sulfate + P1,P4-Bis(5'-adenosyl)tetraphosphate (R01618, EC 2.7.7.53). Catalysed by ATP adenylyltransferase: FDZ84_03065.
  AMP <=> Adenosine. ATP + Adenosine <=> ADP + AMP (R00185, EC 2.7.1.20). Catalysed by adenosine kinase: FDZ84_20780, FDZ84_36195.
  Adenosine <=> Adenine. Adenosine + Orthophosphate <=> Adenine + alpha-D-Ribose 1-phosphate (R01561, EC 2.4.2.1). Catalysed by purine-nucleoside phosphorylase: FDZ84_07695; purine-nucleoside/S-methyl-5'-thioadenosine phosphorylase / adenosine deaminase: pgeF.
  AMP <=> Adenine. AMP + Diphosphate <=> Adenine + 5-Phospho-alpha-D-ribose 1-diphosphate (R00190, EC 2.4.2.7). Catalysed by adenine phosphoribosyltransferase: FDZ84_02975.
  P1,P4-Bis(5'-adenosyl)tetraphosphate <=> ADP. ADP + ATP <=> Orthophosphate + P1,P4-Bis(5'-adenosyl)tetraphosphate (R00126, EC 2.7.7.53). Catalysed by ATP adenylyltransferase: FDZ84_03065.
  ATP <=> 3',5'-Cyclic AMP. ATP <=> 3',5'-Cyclic AMP + Diphosphate (R00089, EC 4.6.1.1). Catalysed by adenylate cyclase, class 2: FDZ84_22955.
  3',5'-Cyclic AMP <=> AMP. 3',5'-Cyclic AMP + H2O <=> AMP (R00191, EC 3.1.4.53). Catalysed by 3',5'-cyclic-AMP phosphodiesterase: FDZ84_26870.
  dATP <=> dADP. dATP + Pyruvate <=> dADP + Phosphoenolpyruvate (R01138, EC 2.7.1.40). Catalysed by pyruvate kinase: pyk.
  dADP <=> dAMP. ATP + dAMP <=> ADP + dADP (R01547, EC 2.7.4.3). Catalysed by adenylate kinase: FDZ84_00210, FDZ84_08845, FDZ84_34795.
  dAMP <=> Deoxyadenosine. dAMP + H2O <=> Deoxyadenosine + Orthophosphate (R02088, EC 3.1.3.5). Catalysed by 5'-nucleotidase: FDZ84_13325; 5'-nucleotidase: FDZ84_14660.
  Deoxyadenosine <=> Deoxyinosine. Deoxyadenosine + H2O <=> Deoxyinosine + Ammonia (R02556, EC 3.5.4.4). Catalysed by adenosine deaminase: FDZ84_07840.
  Deoxyadenosine <=> Adenine. Deoxyadenosine + Orthophosphate <=> Adenine + 2-Deoxy-D-ribose 1-phosphate (R02557, EC 2.4.2.1). Catalysed by purine-nucleoside phosphorylase: FDZ84_07695.
  Methanesulfonic acid <=> Sulfite. Methanesulfonic acid + Reduced FMN + Oxygen <=> FMN + Sulfite + H2O + Formaldehyde (R10206, EC 1.14.14.34, 1.14.14.5). Catalysed by FMN reductase: ssuE (FDZ84_00700), FDZ84_00815, FDZ84_13365; alkanesulfonate monooxygenase: FDZ84_00885, FDZ84_35705, FDZ84_36435.
  Cob(I)yrinate a,c diamide <=> Adenosyl cobyrinate a,c diamide. Cob(I)yrinate a,c diamide + ATP <=> Adenosyl cobyrinate a,c diamide + Triphosphate (R05220, EC 2.5.1.17). Catalysed by cob(I)alamin adenosyltransferase: FDZ84_06315; cob(I)alamin adenosyltransferase: cobO.
  1-(5'-Phosphoribosyl)-5-amino-4-imidazolecarboxamide <=> 5-Amino-4-imidazolecarboxyamide. 1-(5'-Phosphoribosyl)-5-amino-4-imidazolecarboxamide + Diphosphate <=> 5-Amino-4-imidazolecarboxyamide + 5-Phospho-alpha-D-ribose 1-diphosphate (R04378, EC 2.4.2.7). Catalysed by adenine phosphoribosyltransferase: FDZ84_02975.
  Hypoxanthine <=> Deoxyinosine. Deoxyinosine + Orthophosphate <=> Hypoxanthine + 2-Deoxy-D-ribose 1-phosphate (R02748, EC 2.4.2.1). Catalysed by purine-nucleoside phosphorylase: FDZ84_07695.
  IMP <=> Hypoxanthine. IMP + Diphosphate <=> Hypoxanthine + 5-Phospho-alpha-D-ribose 1-diphosphate (R01132, EC 2.4.2.8). Catalysed by hypoxanthine phosphoribosyltransferase: hpt.
  IMP <=> GMP. IMP + Ammonia + NADP+ <=> GMP + NADPH + H+ (R01134, EC 1.7.1.7). Catalysed by GMP reductase: FDZ84_16500.
  Dimethylallyl diphosphate <=> tRNA containing 6-isopentenyladenosine. Dimethylallyl diphosphate + tRNA adenine <=> Diphosphate + tRNA containing 6-isopentenyladenosine (R01122, EC 2.5.1.75). Catalysed by tRNA dimethylallyltransferase: miaA (FDZ84_21150).
  3-Methyl-2-oxobutanoic acid <=> [Dihydrolipoyllysine-residue (2-methylpropanoyl)transferase] S-(2-methylpropanoyl)dihydrolipoyllysine. 3-Methyl-2-oxobutanoic acid + Enzyme N6-(lipoyl)lysine <=> [Dihydrolipoyllysine-residue (2-methylpropanoyl)transferase] S-(2-methylpropanoyl)dihydrolipoyllysine + CO2 (R01701, EC 1.2.4.4). Catalysed by 2-oxoisovalerate dehydrogenase E1 component subunit alpha: pdhA, FDZ84_37455; 2-oxoisovalerate dehydrogenase E1 component subunit beta: FDZ84_11585, FDZ84_37450; 2-oxoisovalerate dehydrogenase E1 component: FDZ84_36150.
  2-Oxobutanoate <=> 2-(alpha-Hydroxypropyl)thiamine diphosphate. 2-Oxobutanoate + Thiamin diphosphate <=> 2-(alpha-Hydroxypropyl)thiamine diphosphate + CO2 (R10996, EC 1.2.4.4). Catalysed by 2-oxoisovalerate dehydrogenase E1 component subunit alpha: pdhA, FDZ84_37455; 2-oxoisovalerate dehydrogenase E1 component subunit beta: FDZ84_11585, FDZ84_37450; 2-oxoisovalerate dehydrogenase E1 component: FDZ84_36150.
  2-(alpha-Hydroxypropyl)thiamine diphosphate <=> Enzyme N6-(S-propyldihydrolipoyl)lysine. 2-(alpha-Hydroxypropyl)thiamine diphosphate + Enzyme N6-(lipoyl)lysine <=> Enzyme N6-(S-propyldihydrolipoyl)lysine + Thiamin diphosphate (R10997, EC 1.2.4.4). Catalysed by 2-oxoisovalerate dehydrogenase E1 component subunit alpha: pdhA, FDZ84_37455; 2-oxoisovalerate dehydrogenase E1 component subunit beta: FDZ84_11585, FDZ84_37450; 2-oxoisovalerate dehydrogenase E1 component: FDZ84_36150.
  (S)-3-Methyl-2-oxopentanoic acid <=> [Dihydrolipoyllysine-residue (2-methylpropanoyl)transferase] S-(2-methylbutanoyl)dihydrolipoyllysine. (S)-3-Methyl-2-oxopentanoic acid + Enzyme N6-(lipoyl)lysine <=> [Dihydrolipoyllysine-residue (2-methylpropanoyl)transferase] S-(2-methylbutanoyl)dihydrolipoyllysine + CO2 (R04225, EC 1.2.4.4). Catalysed by 2-oxoisovalerate dehydrogenase E1 component subunit alpha: pdhA, FDZ84_37455; 2-oxoisovalerate dehydrogenase E1 component subunit beta: FDZ84_11585, FDZ84_37450; 2-oxoisovalerate dehydrogenase E1 component: FDZ84_36150.
  (S)-2-Methylbutanoyl-CoA <=> [Dihydrolipoyllysine-residue (2-methylpropanoyl)transferase] S-(2-methylbutanoyl)dihydrolipoyllysine. (S)-2-Methylbutanoyl-CoA + Enzyme N6-(dihydrolipoyl)lysine <=> CoA + [Dihydrolipoyllysine-residue (2-methylpropanoyl)transferase] S-(2-methylbutanoyl)dihydrolipoyllysine (R03174, EC 2.3.1.168). Catalysed by 2-oxoisovalerate dehydrogenase E2 component (dihydrolipoyl transacylase): FDZ84_11580, FDZ84_37445.
  D-Fructose <=> D-Fructose 6-phosphate. ATP + D-Fructose <=> ADP + D-Fructose 6-phosphate (R00760, EC 2.7.1.4). Catalysed by fructokinase: FDZ84_14910.
  D-Fructose 1-phosphate <=> Glycerone phosphate. D-Fructose 1-phosphate <=> Glycerone phosphate + D-Glyceraldehyde (R02568, EC 4.1.2.13). Catalysed by fructose-bisphosphate aldolase, class II: fbaA.
  alpha-D-Glucose <=> beta-D-Glucose (R01602, EC 5.1.3.3). Catalysed by aldose 1-epimerase: FDZ84_14895, FDZ84_36215.
  beta-D-Glucose <=> beta-D-Glucose 6-phosphate. ATP + beta-D-Glucose <=> ADP + beta-D-Glucose 6-phosphate (R01600, EC 2.7.1.2). Catalysed by glucokinase: FDZ84_10750, FDZ84_20900.
  beta-D-Glucose <=> beta-D-Glucose 6-phosphate. Polyphosphate + beta-D-Glucose <=> Polyphosphate + beta-D-Glucose 6-phosphate (R02187, EC 2.7.1.63). Catalysed by polyphosphate glucokinase: FDZ84_21380.
  alpha-D-Glucose 6-phosphate <=> alpha-D-Glucose. Protein N(pi)-phospho-L-histidine + D-Glucose <=> Protein histidine + alpha-D-Glucose 6-phosphate (R02738, EC 2.7.1.199). Catalysed by sugar PTS system EIIA component: FDZ84_02820.
  CTP <=> CMP. CTP + H2O <=> CMP + Diphosphate (R00515, EC 3.6.1.-). Catalysed by nucleoside triphosphate pyrophosphatase: FDZ84_07400.
  CMP <=> Cytidine. CMP + H2O <=> Cytidine + Orthophosphate (R00511, EC 3.1.3.5). Catalysed by 5'-nucleotidase: FDZ84_13325; 5'-nucleotidase: FDZ84_14660.
  Cytidine <=> Uridine. Cytidine + H2O <=> Uridine + Ammonia (R01878, EC 3.5.4.5). Catalysed by cytidine deaminase: FDZ84_07860.
  Uracil <=> Cytosine. Cytosine + H2O <=> Uracil + Ammonia (R00974, EC 3.5.4.1). Catalysed by cytosine/creatinine deaminase: FDZ84_02520.
  3-Oxo-3-ureidopropanoate <=> Malonate. 3-Oxo-3-ureidopropanoate + H2O <=> Malonate + Urea (R07629, EC 3.5.1.95). Catalysed by ureidomalonase: FDZ84_21730.
  Uracil <=> Pseudouridine 5'-phosphate. Uracil + D-Ribose 5-phosphate <=> Pseudouridine 5'-phosphate + H2O (R01055, EC 4.2.1.70). Catalysed by pseudouridylate synthase: FDZ84_17830.
  CDP <=> CMP. ATP + CMP <=> ADP + CDP (R00512, EC 2.7.4.25). Catalysed by CMP/dCMP kinase: FDZ84_01230.
  dCTP <=> dUTP. dCTP + H2O <=> dUTP + Ammonia (R02325, EC 3.5.4.13). Catalysed by dCTP deaminase: FDZ84_10950.
  dUDP <=> dUMP. ATP + dUMP <=> ADP + dUDP (R02098, EC 2.7.4.9). Catalysed by dTMP kinase: FDZ84_07135, FDZ84_29450, FDZ84_29465.
  D-Proline <=> 1-Pyrroline-2-carboxylate. D-Proline + Oxygen <=> 1-Pyrroline-2-carboxylate + Hydrogen peroxide (R02894, EC 1.4.3.3). Catalysed by D-amino-acid oxidase: FDZ84_16685.
  L-Serine <=> D-Serine (R00589, EC 5.1.1.10). Catalysed by amino-acid racemase: FDZ84_20985.
  L-Serine <=> Dehydroalanine. L-Serine <=> Dehydroalanine + H2O (R00590, EC 4.3.1.17). Catalysed by L-serine dehydratase: FDZ84_06830.
  L-Serine <=> L-Cysteine. L-Serine + Hydrogen sulfide <=> L-Cysteine + H2O (R00891, EC 4.2.1.22). Catalysed by cystathionine beta-synthase: FDZ84_16395.
  L-Serine <=> 5,10-Methylenetetrahydromethanopterin. L-Serine + 5,6,7,8-Tetrahydromethanopterin <=> 5,10-Methylenetetrahydromethanopterin + Glycine + H2O (R09099, EC 2.1.2.1). Catalysed by glycine hydroxymethyltransferase: FDZ84_03765.
  D-Glycerate <=> 2-Hydroxy-3-oxopropanoate. D-Glycerate + NAD+ <=> 2-Hydroxy-3-oxopropanoate + NADH + H+ (R01745, EC 1.1.1.60). Catalysed by 2-hydroxy-3-oxopropionate reductase: FDZ84_08560.
  D-Glycerate <=> 2-Hydroxy-3-oxopropanoate. D-Glycerate + NADP+ <=> 2-Hydroxy-3-oxopropanoate + NADPH + H+ (R01747, EC 1.1.1.60). Catalysed by 2-hydroxy-3-oxopropionate reductase: FDZ84_08560.
  Chitin <=> N-Acetyl-D-glucosamine. Chitin + H2O <=> N-Acetyl-D-glucosamine + Chitin (R01206, EC 3.2.1.14). Catalysed by chitinase: FDZ84_07730, FDZ84_22550.
  Chitin <=> Chitobiose. Chitin + H2O <=> Chitobiose + Chitin (R02334, EC 3.2.1.14). Catalysed by chitinase: FDZ84_07730, FDZ84_22550.
  Chitobiose <=> N-Acetyl-D-glucosamine. Chitobiose + H2O <=> 2 N-Acetyl-D-glucosamine (R00022, EC 3.2.1.52). Catalysed by beta-N-acetylhexosaminidase: FDZ84_13600; hexosaminidase: FDZ84_35975.
